Transport in Actinotignum schaalii
Subsystem of KBase model GCF_000724605.1, a genome-scale metabolic model of Actinotignum schaalii. It holds 57 reactions and 41 genes.
The model file names no subsystems; reactions are grouped by the subsystem or pathway that their identifiers have in BiGG, VMH, KEGG or MetaCyc, so a group may be only a fragment of its pathway.

- H2O [cytosol] + ATP [cytosol] + L-methionine R-oxide [extracellular space] → ADP [cytosol] + Phosphate [cytosol] + H+ [cytosol] + L-methionine R-oxide [cytosol]. L-methionine R-oxide transport via ABC system, encoded by FB03_RS00330 and FB03_RS00335.
- H2O [cytosol] + ATP [cytosol] + Pb [cytosol] → ADP [cytosol] + Phosphate [cytosol] + H+ [cytosol] + Pb [extracellular space]. Lead (Pb+2) ABC transporter, encoded by FB03_RS07165.
- H2O [cytosol] + ATP [cytosol] + L-alanylglycine [extracellular space] → ADP [cytosol] + Phosphate [cytosol] + H+ [cytosol] + L-alanylglycine [cytosol]. oligopeptide-transporting ATPase (EC 3.6.3.23, 3.A.1.5.-), encoded by (FB03_RS00420 and FB03_RS05975) or FB03_RS04300 or FB03_RS00425 or FB03_RS00440 or FB03_RS04310.
- H2O [cytosol] + ATP [cytosol] + ala-L-Thr-L [extracellular space] → ADP [cytosol] + Phosphate [cytosol] + H+ [cytosol] + ala-L-Thr-L [cytosol]. Dipeptide transport via ABC system (ala-thr) (EC 3.A.1.5.-), encoded by (FB03_RS00420 and FB03_RS05975) or FB03_RS04300 or FB03_RS00425 or FB03_RS00440 or FB03_RS04310.
- PPi [cytosol] + H+ [cytosol] → PPi [extracellular space] + H+ [extracellular space]. phosphate ABC transporter permease protein, encoded by FB03_RS05575.
- H2O [cytosol] + ATP [cytosol] + ala-L-glu-L [extracellular space] → ADP [cytosol] + Phosphate [cytosol] + H+ [cytosol] + ala-L-glu-L [cytosol]. Dipeptide transport via ABC system (ala-glu) (EC 3.A.1.5.-), encoded by (FB03_RS00420 and FB03_RS05975) or FB03_RS04300 or FB03_RS00425 or FB03_RS00440 or FB03_RS04310.
- Phosphoenolpyruvate [cytosol] + Salicin [extracellular space] ⇌ Pyruvate [cytosol] + Salicin-6P [cytosol]. salicin transport via PEP:Pyr PTS, encoded by FB03_RS06240.
- H+ [extracellular space] + Glycerol-3-phosphate [extracellular space] ⇌ H+ [cytosol] + Glycerol-3-phosphate [cytosol]. glycerol-3-phosphate transport in via proton symport, encoded by FB03_RS07920.
- H+ [extracellular space] + L-Leucine [extracellular space] ⇌ H+ [cytosol] + L-Leucine [cytosol]. Branched chain amino acid:H+ symporter (Leucine), encoded by brnQ.
- H2O [cytosol] + ATP [cytosol] + Cys-Gly [extracellular space] → ADP [cytosol] + Phosphate [cytosol] + H+ [cytosol] + Cys-Gly [cytosol]. oligopeptide-transporting ATPase (EC 3.6.3.23, 3.A.1.5.-), encoded by (FB03_RS00420 and FB03_RS05975) or FB03_RS04300 or FB03_RS00425 or FB03_RS00440 or FB03_RS04310.
- H2O [cytosol] + ATP [cytosol] + Gly-Met [extracellular space] → ADP [cytosol] + Phosphate [cytosol] + H+ [cytosol] + Gly-Met [cytosol]. oligopeptide-transporting ATPase (EC 3.6.3.23, 3.A.1.5.-), encoded by (FB03_RS00420 and FB03_RS05975) or FB03_RS04300 or FB03_RS00425 or FB03_RS00440 or FB03_RS04310.
- 0.5 O2 [cytosol] + 2.5 H+ [cytosol] + Ubiquinol-8 [cytosol] → H2O [cytosol] + 2.5 H+ [extracellular space] + Ubiquinone-8 [cytosol]. cytochrome oxidase bo3 (ubiquinol-8: 2.5 protons), encoded by (FB03_RS02765 and cydB) or (cydD and cydC).
- H2O [cytosol] + ATP [cytosol] + ala-L-asp-L [extracellular space] → ADP [cytosol] + Phosphate [cytosol] + H+ [cytosol] + ala-L-asp-L [cytosol]. oligopeptide-transporting ATPase (EC 3.6.3.23, 3.A.1.5.-), encoded by (FB03_RS00420 and FB03_RS05975) or FB03_RS04300 or FB03_RS00425 or FB03_RS00440 or FB03_RS04310.
- H+ [extracellular space] + L-Isoleucine [extracellular space] ⇌ H+ [cytosol] + L-Isoleucine [cytosol]. Branched chain amino acid:H+ symporter (Isoleucine), encoded by brnQ.
- H2O [cytosol] + ATP [cytosol] + Gly-Phe [extracellular space] → ADP [cytosol] + Phosphate [cytosol] + H+ [cytosol] + Gly-Phe [cytosol]. Gly-Phe ABC transporters (EC 3.A.1.5.-), encoded by (FB03_RS00420 and FB03_RS05975) or FB03_RS04300 or FB03_RS00425 or FB03_RS00440 or FB03_RS04310.
- H2O [cytosol] + ATP [cytosol] + Gly-Cys [extracellular space] → ADP [cytosol] + Phosphate [cytosol] + H+ [cytosol] + Gly-Cys [cytosol]. Gly-Cys ABC transporters (EC 3.A.1.5.-), encoded by (FB03_RS00420 and FB03_RS05975) or FB03_RS04300 or FB03_RS00425 or FB03_RS00440 or FB03_RS04310.
- H2O [cytosol] + ATP [cytosol] + Gly-Gln [extracellular space] → ADP [cytosol] + Phosphate [cytosol] + H+ [cytosol] + Gly-Gln [cytosol]. oligopeptide-transporting ATPase (EC 3.6.3.23, 3.A.1.5.-), encoded by (FB03_RS00420 and FB03_RS05975) or FB03_RS04300 or FB03_RS00425 or FB03_RS00440 or FB03_RS04310.
- H+ [extracellular space] + Allantoin [extracellular space] ⇌ H+ [cytosol] + Allantoin [cytosol]. allantoin transport in via proton symport, encoded by FB03_RS02230 and FB03_RS03275 and codB.
- H2O [cytosol] + ATP [cytosol] + Vitamin B12r [extracellular space] → ADP [cytosol] + Phosphate [cytosol] + H+ [cytosol] + Vitamin B12r [cytosol]. ATP phosphohydrolase (vitamin B12-importing) (EC 3.6.3.33), encoded by FB03_RS02135 and FB03_RS07340 and FB03_RS02145.
- H+ [extracellular space] + Cytosine [extracellular space] ⇌ H+ [cytosol] + Cytosine [cytosol]. cytosine transport in via proton symport, encoded by FB03_RS02230 and FB03_RS03275 and codB.
- H2O [cytosol] + ATP [cytosol] + Mg [extracellular space] → ADP [cytosol] + Phosphate [cytosol] + H+ [cytosol] + Mg [cytosol]. Mg2+-importing ATPase (EC 3.6.3.2, 7.2.2.m), no gene assigned.
- H+ [extracellular space] + Thiamin [extracellular space] ⇌ H+ [cytosol] + Thiamin [cytosol]. Thiamine transporter, encoded by FB03_RS02230 and FB03_RS03275 and codB.
- H2O [cytosol] + ATP [cytosol] + Thyminose [extracellular space] → ADP [cytosol] + Phosphate [cytosol] + H+ [cytosol] + Thyminose [cytosol]. monosaccharide-transporting ATPase (EC 3.6.3.17), encoded by FB03_RS00050 and FB03_RS01125 and FB03_RS00055 and FB03_RS01120 and FB03_RS00060.
- Phosphate [cytosol] + H+ [cytosol] → Phosphate [extracellular space] + H+ [extracellular space]. Inorganic phosphate transporter (EC 2.A.20.-.-), encoded by FB03_RS05575.
- Zn2+ [cytosol] + H+ [extracellular space] + K+ [extracellular space] ⇌ Zn2+ [extracellular space] + H+ [cytosol] + K+ [cytosol]. ZN2t4, encoded by FB03_RS07015.
- L-Tryptophan [extracellular space] + H+ [extracellular space] ⇌ L-Tryptophan [cytosol] + H+ [cytosol]. L-tryptophan transport in via proton symport (EC 2.A.3.1.-), encoded by FB03_RS04630.
- H2O [cytosol] + ATP [cytosol] + Gly-Tyr [extracellular space] → ADP [cytosol] + Phosphate [cytosol] + H+ [cytosol] + Gly-Tyr [cytosol]. Gly-Try ABC transporters (EC 3.A.1.5.-), encoded by (FB03_RS00420 and FB03_RS05975) or FB03_RS04300 or FB03_RS00425 or FB03_RS00440 or FB03_RS04310.
- H+ [cytosol] + Na+ [extracellular space] ⇌ H+ [extracellular space] + Na+ [cytosol]. Proton sodium antiport, encoded by nhaA.
- H2O [cytosol] + ATP [cytosol] + L-Methionine S-oxide [extracellular space] → ADP [cytosol] + Phosphate [cytosol] + H+ [cytosol] + L-Methionine S-oxide [cytosol]. L-methionine S-oxide transport via ABC system, encoded by FB03_RS00330 and FB03_RS00335.
- H2O [cytosol] + ATP [cytosol] + Ala-Leu [extracellular space] → ADP [cytosol] + Phosphate [cytosol] + H+ [cytosol] + Ala-Leu [cytosol]. oligopeptide-transporting ATPase (EC 3.6.3.23, 3.A.1.5.-), encoded by (FB03_RS00420 and FB03_RS05975) or FB03_RS04300 or FB03_RS00425 or FB03_RS00440 or FB03_RS04310.
- H+ [extracellular space] + K+ [extracellular space] + Cd2+ [cytosol] ⇌ H+ [cytosol] + K+ [cytosol] + Cd2+ [extracellular space]. cadminum transport out via antiport, encoded by FB03_RS07015.
- D-Glucose [extracellular space] + H+ [cytosol] + D-Mannose [cytosol] ⇌ D-Glucose [cytosol] + H+ [extracellular space] + D-Mannose [extracellular space]. glucose/mannose:H+ permease, encoded by FB03_RS05445.
- H2O [cytosol] + ATP [cytosol] + gly-asp-L [extracellular space] → ADP [cytosol] + Phosphate [cytosol] + H+ [cytosol] + gly-asp-L [cytosol]. oligopeptide-transporting ATPase (EC 3.6.3.23), encoded by (FB03_RS00420 and FB03_RS05975) or FB03_RS04300 or FB03_RS00425 or FB03_RS00440 or FB03_RS04310.
- H+ [extracellular space] + HYXN [extracellular space] ⇌ H+ [cytosol] + HYXN [cytosol]. Hypoxanthine ion-coupled transport, encoded by FB03_RS04780.
- H2O [cytosol] + ATP [cytosol] + gly-pro-L [extracellular space] → ADP [cytosol] + Phosphate [cytosol] + H+ [cytosol] + gly-pro-L [cytosol]. Dipeptide transport via ABC system (gly-pro-L) (EC 3.A.1.5.-), encoded by (FB03_RS00420 and FB03_RS05975) or FB03_RS04300 or FB03_RS00425 or FB03_RS00440 or FB03_RS04310.
- Sulfate [extracellular space] + H+ [extracellular space] ⇌ Sulfate [cytosol] + H+ [cytosol]. sulfate transport in via proton symport (EC 2.A.53.-.-), encoded by FB03_RS00205.
- H2O [cytosol] + ATP [cytosol] + D-Ribose [cytosol] → ADP [cytosol] + Phosphate [cytosol] + H+ [cytosol] + D-Ribose [extracellular space]. D-ribose transport out via ABC system (EC 3.A.1.2.-), encoded by FB03_RS00050 and FB03_RS01125 and FB03_RS00055 and FB03_RS01120 and FB03_RS00060.
- H2O [cytosol] + ATP [cytosol] + Gly-Leu [extracellular space] → ADP [cytosol] + Phosphate [cytosol] + H+ [cytosol] + Gly-Leu [cytosol]. Gly-Leu ABC transporters (EC 3.A.1.5.-), encoded by (FB03_RS00420 and FB03_RS05975) or FB03_RS04300 or FB03_RS00425 or FB03_RS00440 or FB03_RS04310.
- H+ [extracellular space] + L-Tyrosine [extracellular space] ⇌ H+ [cytosol] + L-Tyrosine [cytosol]. TYRt6 (EC 2.A.3.1.-), encoded by FB03_RS04630.
- H2O [cytosol] + ATP [cytosol] + Mn2+ [extracellular space] → ADP [cytosol] + Phosphate [cytosol] + Mn2+ [cytosol] + H+ [cytosol]. ABC-type manganese permease complex (EC 3.6.3.35, 3.A.1.15.-, 7.2.2.c), encoded by FB03_RS05010 and FB03_RS03440 and FB03_RS03450 and FB03_RS06065 and FB03_RS06055 and FB03_RS03435 and FB03_RS03445.
- O2 [extracellular space] ⇌ O2 [cytosol]. O2 transport via diffusion, no gene assigned.
- H2O [cytosol] + ATP [cytosol] + Vitamin B12 [extracellular space] → ADP [cytosol] + Phosphate [cytosol] + H+ [cytosol] + Vitamin B12 [cytosol]. Vitamin ABC transport, encoded by FB03_RS02135 and FB03_RS07340 and FB03_RS02145.
- H2O [cytosol] + ATP [cytosol] + gly-glu-L [extracellular space] → ADP [cytosol] + Phosphate [cytosol] + H+ [cytosol] + gly-glu-L [cytosol]. Dipeptide transport via ABC system (gly-glu), encoded by (FB03_RS00420 and FB03_RS05975) or FB03_RS04300 or FB03_RS00425 or FB03_RS00440 or FB03_RS04310.
- H+ [extracellular space] + L-Valine [extracellular space] ⇌ H+ [cytosol] + L-Valine [cytosol]. L-valine transport in via proton symport, encoded by brnQ.
- H2O [cytosol] + ATP [cytosol] + Ala-Gln [extracellular space] → ADP [cytosol] + Phosphate [cytosol] + H+ [cytosol] + Ala-Gln [cytosol]. oligopeptide-transporting ATPase (EC 3.6.3.23, 3.A.1.5.-), encoded by (FB03_RS00420 and FB03_RS05975) or FB03_RS04300 or FB03_RS00425 or FB03_RS00440 or FB03_RS04310.
- H+ [extracellular space] + Uracil [extracellular space] ⇌ H+ [cytosol] + Uracil [cytosol]. Uracil permease (EC 2.A.40.-.-), encoded by FB03_RS02230 and FB03_RS03275 and codB.
- H2O [cytosol] + ATP [cytosol] + met-L-ala-L [extracellular space] → ADP [cytosol] + Phosphate [cytosol] + H+ [cytosol] + met-L-ala-L [cytosol]. Dipeptide transport via ABC system (met-ala) (EC 3.A.1.5.-), encoded by (FB03_RS00420 and FB03_RS05975) or FB03_RS04300 or FB03_RS00425 or FB03_RS00440 or FB03_RS04310.
- H2O [cytosol] + ATP [cytosol] + gly-asn-L [extracellular space] → ADP [cytosol] + Phosphate [cytosol] + H+ [cytosol] + gly-asn-L [cytosol]. Dipeptide transport via ABC system (gly-asn) (EC 3.A.1.5.-), encoded by (FB03_RS00420 and FB03_RS05975) or FB03_RS04300 or FB03_RS00425 or FB03_RS00440 or FB03_RS04310.
- H2O [cytosol] + ATP [cytosol] + Ala-His [extracellular space] → ADP [cytosol] + Phosphate [cytosol] + H+ [cytosol] + Ala-His [cytosol]. oligopeptide-transporting ATPase (EC 3.6.3.23, 3.A.1.5.-), encoded by (FB03_RS00420 and FB03_RS05975) or FB03_RS04300 or FB03_RS00425 or FB03_RS00440 or FB03_RS04310.
- L-Phenylalanine [extracellular space] + H+ [extracellular space] ⇌ L-Phenylalanine [cytosol] + H+ [cytosol]. PHEt6 (EC 2.A.3.1.-), encoded by FB03_RS04630.
- CO2 [extracellular space] ⇌ CO2 [cytosol]. CO2 transporter via diffusion, no gene assigned.
- NH3 [extracellular space] → NH3 [cytosol]. Ammonia transport via diffusion, no gene assigned.
- Co2+ [extracellular space] → Co2+ [cytosol]. cobalt transport in/out via permease (no H+), no gene assigned.
- 4-Hydroxy-benzylalcohol [cytosol] → 4-Hydroxy-benzylalcohol [extracellular space]. transport of 4-hydroxybenzyl alcohol [extraorganism-cytosol](passive), no gene assigned.
- Cl- [extracellular space] → Cl- [cytosol]. chlorideion transport out via diffusion, no gene assigned.
- H2O [cytosol] + ATP [cytosol] + Cu2+ [extracellular space] → ADP [cytosol] + Phosphate [cytosol] + Cu2+ [cytosol] + H+ [cytosol]. Copper transport via ABC system, encoded by FB03_RS07165.
- H2O [cytosol] + ATP [cytosol] + Cu2+ [cytosol] → ADP [cytosol] + Phosphate [cytosol] + Cu2+ [extracellular space] + H+ [cytosol]. Copper-transporting ATPase (EC 3.6.3.-, 3.6.3.4, 3.A.3.-.-), encoded by FB03_RS07165.

Genes: FB03_RS00330, FB03_RS00335, FB03_RS07165, FB03_RS00420, FB03_RS05975, FB03_RS04300, FB03_RS00425, FB03_RS00440, FB03_RS04310, FB03_RS05575, FB03_RS06240, FB03_RS07920, brnQ, FB03_RS02765, cydB, cydD, cydC, FB03_RS02230, FB03_RS03275, codB, FB03_RS02135, FB03_RS07340, FB03_RS02145, FB03_RS00050, FB03_RS01125, FB03_RS00055, FB03_RS01120, FB03_RS00060, FB03_RS07015, FB03_RS04630, nhaA, FB03_RS05445, FB03_RS04780, FB03_RS00205, FB03_RS05010, FB03_RS03440, FB03_RS03450, FB03_RS06065, FB03_RS06055, FB03_RS03435, FB03_RS03445